Alternate Carbon Metabolism in an organism or community that the file does not name
Subsystem of iCTH754 (maranasgroup/iCTH669), a genome-scale metabolic model of an organism or community that the file does not name. It holds 32 reactions and 33 genes.
The model file names no subsystems; reactions are grouped by the subsystem or pathway that their identifiers have in BiGG, VMH, KEGG or MetaCyc, so a group may be only a fragment of its pathway.

1. Cellobiose hydrolase (CLBH), EC 3.2.1.21
   CELB_c + H2O_c => 2 D Glucose c  (cytosol)
   Genes: CLO1313_RS05115_CDS_1 or CLO1313_RS10225_CDS_1 or CLO1313_RS04225_CDS_1
   Rhea 30679, 30680, 30681, 30682; KEGG R00026; MetaNetX MNXR14507 Closed in the default model.

2. Glycine transaminase (GLYTA), EC 2.6.1.4, 2.6.1.44
   2 Oxoglutarate c + Glycine_c <=> L Glutamate c + Glyoxalate_c  (cytosol)
   Genes: CLO1313_RS09935_CDS_1
   KEGG R00372

3. Glycerol kinase (GLYK), EC 2.7.1.30
   ATP_c + Glycerol_c => ADP_c + Glycerol 3 phosphate c + H plus c  (cytosol)
   Genes: CLO1313_RS00380_CDS_1
   Rhea 21644, 21645, 21646, 21647; KEGG R00847; MetaNetX MNXR2771

4. Xylulokinase (XYLK), EC 2.7.1.7
   ATP_c + D Lyxulose c <=> ADP_c + H plus c + D Xylulose5 phosphate c  (cytosol)
   KEGG R01639

5. Glycerol-3-phosphate dehydrogenase (NADP) (G3PD2), EC 1.1.1.94
   Glycerone phosphate c + H plus c + NADPH_c => Glycerol 3 phosphate c + NADP_c  (cytosol)
   Genes: CLO1313_RS06065_CDS_1
   Rhea 11096, 11097, 11098, 11099; KEGG R00844; MetaNetX MNXR2439

6. Aldehyde dehydrogenase (acetaldehyde, NADP) (ALDD2y), EC 1.2.1.4, 1.2.1.5
   Acetaldehyde_c + H2O_c + NADP_c => Acetate_c + 2 H plus c + NADPH_c  (cytosol)
   Genes: CLO1313_RS14795_CDS_1
   KEGG R00711

7. Hydroxypyruvate reductase (NADH) (HPYRRx), EC 1.1.1.26, 1.1.1.29, 1.1.1.81
   Glycerate_c + NAD_c <=> H plus c + Hydroxypyruvate_c + NADH_c  (cytosol)
   Genes: CLO1313_RS09880_CDS_1
   KEGG R01388

8. 3,5-cyclic-nucleotide phosphodiesterase (CDGUNPD), EC 3.1.4.52
   cdiGMP_c + H2O_c <=> 5-Phosphoguanylyl(3->5)guanosine + H plus c  (cytosol)
   Genes: CLO1313_RS09170_CDS_1
   KEGG R08991

9. Propane-1,2-diol:NADP+ 1-oxidoreductase (PPDOy), EC 1.1.1.55
   R 1 2 Propanediol c + NADP_c <=> H plus c + L Lactaldehyde c + NADPH_c  (cytosol)
   KEGG R02259

10. Hexokinase (D-fructose:ATP) (HEX7), EC 2.7.1.4
   ATP_c + D Fructose c => ADP_c + D fructose 6 phosphate c + H plus c  (cytosol)
   Genes: CLO1313_RS09265_CDS_1
   Rhea 16125, 16126, 16127, 16128; KEGG R00760, R00867, R03920; MetaNetX MNXR35952

11. Phosphopentomutase (PPM), EC 5.4.2.2, 5.4.2.7
   Ribose 1 phosphate c <=> ribose 5 phosphate c  (cytosol)
   Genes: CLO1313_RS05070_CDS_1 or CLO1313_RS07800_CDS_1
   KEGG R01057; MetaNetX MNXR55844

12. Phosphomannomutase (PMANM), EC 5.4.2.8
   D mannose 6 phosphate c <=> D Mannose1 phosphate c  (cytosol)
   Genes: CLO1313_RS05070_CDS_1 or CLO1313_RS05760_CDS_1 or CLO1313_RS13370_CDS_1
   Rhea 11140, 11141, 11142, 11143; KEGG R01818; MetaNetX MNXR4351

13. N-acetylglucosamine-6-phosphate deacetylase (AGDC), EC 3.5.1.25
   N Acetyl D glucosamine 6 phosphate c + H2O_c => Acetate_c + D Glucosamine phosphate c  (cytosol)
   Genes: CLO1313_RS14490_CDS_1
   Rhea 22936, 22937, 22938, 22939; KEGG R02059; MetaNetX MNXR542

14. Phosphopentomutase 2 (deoxyribose) (PPM2), EC 5.4.2.7
   deoxyribose 1 phosphate c <=> deoxyribose 5 phosphate c  (cytosol)
   Genes: CLO1313_RS07800_CDS_1
   KEGG R02749; MetaNetX MNXR4396

15. Deoxyribose-phosphate aldolase (DRPA), EC 4.1.2.4
   deoxyribose 5 phosphate c => Acetaldehyde_c + Glyceraldehyde3 phosphate c  (cytosol)
   Genes: CLO1313_RS11920_CDS_1 or CLO1313_RS13275_CDS_1 or CLO1313_RS13340_CDS_1
   KEGG R01066; MetaNetX MNXR1794 Closed in the default model.

16. Aldehyde dehydrogenase (acetaldehyde, NAD) (ALDD2x), EC 1.2.1.3, 1.2.1.5
   Acetaldehyde_c + H2O_c + NAD_c => Acetate_c + 2 H plus c + NADH_c  (cytosol)
   Genes: CLO1313_RS14795_CDS_1
   KEGG R00710

17. Phosphofructokinase (tagatose, ATP) (PFK_2), EC 2.7.1.11, 2.7.1.56, 2.7.1.144
   ATP_c + D Tagatose 6 phosphate c => ADP_c + H plus c + D Tagatose 1 6 biphosphate c  (cytosol)
   Genes: CLO1313_RS05090_CDS_1 or CLO1313_RS09485_CDS_1 or CLO1313_RS13340_CDS_1
   Rhea 12420, 12421, 12422, 12423; KEGG R03236; MetaNetX MNXR4173

18. Tagatose-bisphosphate aldolase (TGBPA), EC 4.1.2.40
   D Tagatose 1 6 biphosphate c => Glycerone phosphate c + Glyceraldehyde3 phosphate c  (cytosol)
   Genes: CLO1313_RS09480_CDS_1
   KEGG R01069

19. B-galactosidase (LACZ), EC 3.2.1.23, 3.2.1.108
   H2O_c + LACT_c => Galactose_c + D Glucose c  (cytosol)
   Genes: CLO1313_RS14535_CDS_1
   KEGG R06114

20. Phosphoglucomutase (PGMT), EC 5.4.2.2, 5.4.2.5
   Glucose 1 phosphate c <=> D glucose 6 phosphate c  (cytosol)
   Genes: CLO1313_RS05070_CDS_1
   KEGG R08639; MetaNetX MNXR53829

21. Aldehyde dehydrogenase (phenylacetaldehyde, NAD) (ALDD19xr), EC 1.2.1.5, 1.2.1.39
   H2O_c + NAD_c + alpha Tolualdehyde c => H plus c + NADH_c + PACT_c  (cytosol)
   KEGG R02536

22. Phenylacetate-CoA ligase (PACCOAL), EC 6.2.1.30
   ATP_c + CoA_c + PACT_c => AMP_c + 2 H plus c + Phenylacetyl CoA c + PPi_c  (cytosol)
   Genes: CLO1313_RS08140_CDS_1 or CLO1313_RS01925_CDS_1
   Rhea 20956, 20957, 20958, 20959; KEGG R02539; MetaNetX MNXR4073

23. Propionate kinase reverse direction (PPAKr), EC 6.2.1.1, 6.2.1.17
   ATP_c + Propionate_c <=> Propionyladenylate + PPi_c  (cytosol)
   Genes: CLO1313_RS06035_CDS_1 or CLO1313_RS08515_CDS_1
   KEGG R01354; MetaNetX MNXR5887

24. L-fuculokinase (FCLK), EC 2.7.1.51
   ATP_c + L Fucose c => ADP_c + L Fuculose1 phosphate c + H plus c  (cytosol)
   KEGG R03241

25. L-fuculose 1-phosphate aldolase (FCLPA), EC 4.1.2.17
   L Fuculose1 phosphate c => Glycerone phosphate c + L Lactaldehyde c  (cytosol)
   Genes: CLO1313_RS09650_CDS_1
   Rhea 12933, 12934, 12935, 12936; KEGG R02262; MetaNetX MNXR2194

26. Methylmalonyl-CoA decarboxylase (Sodium) (MMCD), EC 4.1.1.41
   H plus e [extracellular space] + D methylmalonyl CoA c [cytosol] => CO2_c [cytosol] + Propionyl CoA c [cytosol]
   Genes: CLO1313_RS08660_CDS_1
   KEGG R00923

27. Phosphate acetyltransferase (PTA2), EC 2.3.1.8
   Phosphate_c + Propionyl CoA c => CoA_c + Propionyl phosphate c  (cytosol)
   Genes: CLO1313_RS06030_CDS_1 or CLO1313_RS06500_CDS_1
   Rhea 28046, 28047, 28048, 28049; KEGG R00921; MetaNetX MNXR4501

28. 2-Oxobutanoate formate lyase (OBTFL), EC 2.3.1.54
   2 Oxobutyrate c + CoA_c => Formate_c + Propionyl CoA c  (cytosol)
   Genes: CLO1313_RS08685_CDS_1
   Rhea 28054, 28055, 28056, 28057; KEGG R06987; MetaNetX MNXR3938

29. 2-methylcitrate synthase (MCITS), EC 2.3.3.5
   H2O_c + Oxaloacetate_c + Propionyl CoA c => 2 Methylcitrate c + CoA_c + H plus c  (cytosol)
   Genes: CLO1313_RS02945_CDS_1
   KEGG R00931

30. 3-methyl-2-oxobutanoate dehydrogenase (ferredoxin) (VOR2b), EC 1.2.7.7
   3 Methyl 2 oxobutanoate c + CoA_c + 2 Oxidizedferredoxin_c => CO2_c + 2 Reducedferredoxin_c + H plus c + Isobutyryl CoA c  (cytosol)
   Genes: CLO1313_RS06860_CDS_1
   KEGG R07160

31. 4-methyl-2-oxopentaoate dehydrogenase (ferredoxin) (VOR1b), EC 1.2.7.7
   4MOP_c + CoA_c + 2 Oxidizedferredoxin_c => CO2_c + 2 Reducedferredoxin_c + H plus c + Isovaleryl CoA c  (cytosol)
   Genes: CLO1313_RS06860_CDS_1
   KEGG R08566

32. 3-methyl-2-oxobutanoate dehydrogenase (ferredoxin) (VOR3b), EC 1.2.7.7
   3MOP_c + CoA_c + 2 Oxidizedferredoxin_c => 2 Methylbutyryl CoA c + CO2_c + 2 Reducedferredoxin_c + H plus c  (cytosol)
   Genes: CLO1313_RS06860_CDS_1
   KEGG R08567